2862_or_mb1_mdr_rdr_dp_mb2_lib_bz_fix (JorgeAEP/JorgeEspejel_MasterThesis): NAD Metabolism
Organism: an organism or community that the file does not name
5 reactions and 6 genes.
The model file names no subsystems; reactions are grouped by the subsystem or pathway that their identifiers have in BiGG, VMH, KEGG or MetaCyc, so a group may be only a fragment of its pathway.

1. Deamino-NAD+ nucleotidohydrolase, EC 3.6.1.22, 3.6.1.9
   Deamino-NAD+ + H2O => AMP + 2 H+ + Nicotinate D-ribonucleotide  (cytosol)
   Genes: KJDHPH_04230
   KEGG R03004; MetaNetX MNXR97624

2. 5'-nucleotidase, EC 3.1.3.-, 3.1.3.5
   H2O + Nicotinate D-ribonucleotide => Nicotinate D-ribonucleoside + Phosphate  (cytosol)
   Genes: KJDHPH_02591
   Rhea 30935, 30936; KEGG R03346; MetaNetX MNXR102027

3. Nicotinate-mononucleotide adenylyltransferase, EC 6.3.5.1
   ATP + Deamino-NAD+ + L-Glutamine + H2O => AMP + L-Glutamate + H+ + Nicotinamide adenine dinucleotide + Diphosphate  (cytosol)
   Genes: KJDHPH_00242 or KJDHPH_04746 or KJDHPH_05353
   Rhea 24384, 24385; KEGG R00257; MetaNetX MNXR97678

4. Nicotinamide ribonucleotide phosphohydrolase, EC 3.1.3.-, 3.1.3.5
   H2O + NMN => Phosphate + N Ribosylnicotinamide  (cytosol)
   Genes: KJDHPH_02591
   Rhea 30815, 30816; KEGG R02323; MetaNetX MNXR101970

5. Purine nucleoside phosphorylase, EC 2.4.2.1
   Phosphate + N Ribosylnicotinamide <=> H+ + Nicotinamide + Alpha-D-Ribose 1-phosphate  (cytosol)
   Genes: KJDHPH_02642
   KEGG R02294; MetaNetX MNXR103048